One subsystem of Swainston2016 - Reconstruction of human metabolic network (Recon 2.2) (WalhoutLab/eFPA), a genome-scale metabolic model of an organism or community that the file does not name: 1472 reactions and 242 genes (part 9 of 11).

- H+ [extracellular space] + L-serine [extracellular space] -> H+ [cytoplasm] + L-serine [cytoplasm]. Major Facilitator(MFS) TCDB:2.A.18.8.1, encoded by HGNC:18761.
- chloride [extracellular space] + 2 sodium(1+) [extracellular space] + L-serine [extracellular space] -> chloride [cytoplasm] + 2 sodium(1+) [cytoplasm] + L-serine [cytoplasm]. transport of L-Serine into the intestinal cells by ATB0 transporter, encoded by HGNC:11047. PMID 18195088. NOTES: ATB0 is both sodium and chloride coupled, with reaction stoichiometry 2Na+:1cl:1amino acid. The transporter is localted in the intestine, has a broad substrate specificity (both neutral and cationic amino acids), but is not involved in the transport of aspartate, glutamate and proline (PMID:18195088).
- chloride [extracellular space] + 2 sodium(1+) [extracellular space] + L-tyrosine [extracellular space] -> chloride [cytoplasm] + 2 sodium(1+) [cytoplasm] + L-tyrosine [cytoplasm]. transport of L-Tyrosine into the intestinal cells by ATB0 transporter, encoded by HGNC:11047. PMID 18195088. NOTES: ATB0 is both sodium and chloride coupled, with reaction stoichiometry 2Na+:1cl:1amino acid. The transporter is localted in the intestine, has a broad substrate specificity (both neutral and cationic amino acids), but is not involved in the transport of aspartate, glutamate and proline (PMID:18195088).
- L-phenylalanine [cytoplasm] + L-tyrosine [extracellular space] -> L-phenylalanine [extracellular space] + L-tyrosine [cytoplasm]. transport of L-Tyrosine into the cell and efflux of L-Phenylalanine out of the cell by LAT2 on the basolateral surfaces of kidney and intestine., no gene assigned. NOTES: higer affinity for small neutral amino acids that LAT1, functions as exchanger (antiport system), at the basolateral surface of memebranes in transporting epithelia. Localized in the proximal tubule of kidney, small intestine. Lesser expression in ivary, placenta and brain. Heterodimerization with CD-98 for traficking of the complex to the mebrane. (Pflugers Arch-Eur J Physiol (2000) 440:503-512 DOI 10.1007/s00420000274).
- chloride [extracellular space] + 2 sodium(1+) [extracellular space] + L-tryptophan [extracellular space] -> chloride [cytoplasm] + 2 sodium(1+) [cytoplasm] + L-tryptophan [cytoplasm]. transport of L-Tryptophan into the intestinal cells by ATB0 transporter, encoded by HGNC:11047. PMID 18195088. NOTES: ATB0 is both sodium and chloride coupled, with reaction stoichiometry 2Na+:1cl:1amino acid. The transporter is localted in the intestine, has a broad substrate specificity (both neutral and cationic amino acids), but is not involved in the transport of aspartate, glutamate and proline (PMID:18195088).
- chloride [extracellular space] + L-methionine [extracellular space] + 2 sodium(1+) [extracellular space] -> chloride [cytoplasm] + L-methionine [cytoplasm] + 2 sodium(1+) [cytoplasm]. transport of L-Methionine into the intestinal cells by ATB0 transporter, encoded by HGNC:11047. PMID 18195088. NOTES: ATB0 is both sodium and chloride coupled, with reaction stoichiometry 2Na+:1cl:1amino acid. The transporter is localted in the intestine, has a broad substrate specificity (both neutral and cationic amino acids), but is not involved in the transport of aspartate, glutamate and proline (PMID:18195088).
- L-argininium(1+) [cytoplasm] + H+ [extracellular space] + L-methionine [extracellular space] -> L-argininium(1+) [extracellular space] + H+ [cytoplasm] + L-methionine [cytoplasm]. transport of Methionine by y+LAT1 or y+LAT2 with co-transporter of h in small intestine and kidney, encoded by (HGNC:11026 and HGNC:11064) or (HGNC:11026 and HGNC:11065). PMID 11546643. NOTES: y+LAT1 and y+LAT2 transporters requires CD98 for sequesterization to the plasma membrane. Acts as an amino acid exchanger, with influx of neutral aminoa acids and efflux of cationic amino acid, requires Na+ for optimal activity. Can also operate with H+ in absence of Na+ (PMID: 11546643).
- chloride [extracellular space] + L-lysinium(1+) [extracellular space] + 2 sodium(1+) [extracellular space] -> chloride [cytoplasm] + L-lysinium(1+) [cytoplasm] + 2 sodium(1+) [cytoplasm]. transport of L-Lysine into the intestinal cells by ATB0 transporter, encoded by HGNC:11047. PMID 18195088. NOTES: ATB0 is both sodium and chloride coupled, with reaction stoichiometry 2Na+:1cl:1amino acid. The transporter is localted in the intestine, has a broad substrate specificity (both neutral and cationic amino acids), but is not involved in the transport of aspartate, glutamate and proline (PMID:18195088).
- pantothenic acid [cytoplasm] -> pantothenic acid [extracellular space]. release of pantothenate across the basolatral membrane, no gene assigned. NOTES: not much is known about the pantothenic acid exit across the basolateral membrane. Diffusion reaction is hypothetical. However, uptake of pantothenate by RBCs takes place by simple diffusion (G.F.M. Ball (2006) Vitamins their role in the human body, Blackwell publishing, chapter 15, page 329.).
- taurine [cytoplasm] -> taurine [extracellular space]. exit of taurine from the enterocytes, no gene assigned. NOTES: taurine is an osmolyte that aids in osmoregulation. Reactive oxygen species (ROS) and eicosanoids activate tyrosine-kinase cascade, resulting in activation of volume sensitive taurine channel. Further ROS causes membrane permeabilization that results in taruine loss.
- chloride [extracellular space] + 2 sodium(1+) [extracellular space] + taurine [extracellular space] -> chloride [cytoplasm] + 2 sodium(1+) [cytoplasm] + taurine [cytoplasm]. transport of taurine into the intestinal cells by beta transport system, encoded by HGNC:11052. PMID 18195088. NOTES: beta transporter system requires chloride ions for optimal uptake of amino acids into the cells. Expressed on both apical and basolateral membranes of renal cells. Transports taurine and beta alanine. (PMID: 18195088)
- H+ [extracellular space] + taurine [extracellular space] -> H+ [cytoplasm] + taurine [cytoplasm]. transport of taurine into the intestinal cells by PAT1, encoded by HGNC:18761. PMID 18400692, 18195088. NOTES: PAT2 is strongly expressed in heart and lung and more weakly in kidney and muscle (PMID:18400692). PAT2 doest not strongly discriminate between L and D isomers (PMID: 18400692). PAT1 proton-amino acid co-transporter with 1:1 stoichiometry, does not discriminate between L and D isomers, located on the apical membrane of kidney and intestine (PMID: 18400692, PMID: 18195088).
- serotonin(1+) [extracellular space] <-> serotonin(1+) [cytoplasm]. Serotonin uniport, encoded by HGNC:10963 or HGNC:10966. NOTES: SAB electrogenic, Na indepdendent & rev NJ
- ATP(4-) [cytoplasm] + H2O [cytoplasm] + sulfate [cytoplasm] -> ADP(3-) [cytoplasm] + H+ [cytoplasm] + phosphate [cytoplasm] + sulfate [extracellular space]. Active transport, no gene assigned.
- oxalate(2-) [cytoplasm] + 2 sulfate [extracellular space] -> oxalate(2-) [extracellular space] + 2 sulfate [cytoplasm]. sulfate transport via oxalate countertransport (2:1), encoded by HGNC:14472.
- noradrenaline [extracellular space] <-> noradrenaline [cytoplasm]. Norepinephrine uniport, encoded by HGNC:10967 or HGNC:10966 or HGNC:10966 or HGNC:10963. NOTES: SAB electrogenic, Na indepdendent & rev NJ
- ATP(4-) [cytoplasm] + H2O [cytoplasm] + noradrenaline [cytoplasm] -> ADP(3-) [cytoplasm] + H+ [cytoplasm] + noradrenaline [extracellular space] + phosphate [cytoplasm]. Noradrenaline secretion via secretory vesicle (ATP driven), encoded by HGNC:10934 or HGNC:10935. NOTES: SAB This reaction represents the ATP driven secretion of nrpphr from the cell.  It leaves out the vesicle because that is not a compartment.  ATP:H ratio is assumed as 1:3 for vacuolar ATPase and substrate:h ratio is 1:2.  This gives a 3:2 ratio for substrate:ATP
- chloride [extracellular space] + sodium(1+) [extracellular space] -> chloride [cytoplasm] + sodium(1+) [cytoplasm]. Na+-Cl- cotransport, encoded by HGNC:10912.
- 2 sodium(1+) [extracellular space] + taurocholate [extracellular space] -> 2 sodium(1+) [cytoplasm] + taurocholate [cytoplasm]. taurocholate transport via sodium cotransport, encoded by HGNC:10905 or HGNC:10906. NOTES: electrogenic uptake NJ
- ATP(4-) [cytoplasm] + H2O [cytoplasm] + taurocholate [cytoplasm] -> ADP(3-) [cytoplasm] + H+ [cytoplasm] + phosphate [cytoplasm] + taurocholate [extracellular space]. ABC bile acid transporter, encoded by HGNC:14639 or HGNC:42 or HGNC:54. NOTES: TCHOLAt3 rxn in Recon 1 should be modified for its GPR. It is shown that ABCC11 or MRP8 is not only able to catalyze the ATP-energized transport of cyclic nucleotides but also that it is able to mediate the transport of a range of lipophilic anions, inc
- taurocholate [extracellular space] <-> taurocholate [cytoplasm]. bile acid intracellular transport, no gene assigned. NOTES: unknown mechanism, however bile acids need to be secreted out of the cell NJ
- sodium(1+) [extracellular space] + thymidine [extracellular space] -> sodium(1+) [cytoplasm] + thymidine [cytoplasm]. thymidine transport in via sodium symport, encoded by HGNC:11001 or HGNC:16484.
- sodium(1+) [extracellular space] + uridine [extracellular space] -> sodium(1+) [cytoplasm] + uridine [cytoplasm]. uridine transport in via sodium symport, encoded by HGNC:11001 or HGNC:11002 or HGNC:16484.
- uridine [extracellular space] <-> uridine [cytoplasm]. uridine facilated transport in cytosol, encoded by HGNC:11003 or HGNC:11004.
- bilirubin(2-) [extracellular space] + sodium(1+) [extracellular space] -> bilirubin(2-) [cytoplasm] + sodium(1+) [cytoplasm]. Resistance-Nodulation-Cell Division (RND) TCDB:2.A.65.1.1, encoded by HGNC:2295.
- 2'-deoxyadenosine [extracellular space] + sodium(1+) [extracellular space] -> 2'-deoxyadenosine [cytoplasm] + sodium(1+) [cytoplasm]. Concentrative Nucleoside Transporter (CNT) TCDB:2.A.41.2.3, encoded by HGNC:11001 or HGNC:16484.
- 2'-deoxyadenosine [extracellular space] <-> 2'-deoxyadenosine [cytoplasm]. deoxyadenosine transport via diffusion, encoded by HGNC:11004.
- 2'-deoxycytidine [extracellular space] + sodium(1+) [extracellular space] -> 2'-deoxycytidine [cytoplasm] + sodium(1+) [cytoplasm]. Concentrative Nucleoside Transporter (CNT) TCDB:2.A.41.2.3, encoded by HGNC:11001 or HGNC:16484.
- 2'-deoxycytidine [extracellular space] <-> 2'-deoxycytidine [cytoplasm]. deoxycytidine transport via diffusion, encoded by HGNC:11004.
- 2'-deoxyguanosine [extracellular space] + sodium(1+) [extracellular space] -> 2'-deoxyguanosine [cytoplasm] + sodium(1+) [cytoplasm]. Concentrative Nucleoside Transporter (CNT) TCDB:2.A.41.2.4, encoded by HGNC:11002 or HGNC:16484.
- 2'-deoxyguanosine [extracellular space] <-> 2'-deoxyguanosine [cytoplasm]. deoyguanosine transport via diffusion, encoded by HGNC:11004.
- 2 sodium(1+) [extracellular space] + taurochenodeoxycholate [extracellular space] -> 2 sodium(1+) [cytoplasm] + taurochenodeoxycholate [cytoplasm]. Glycoside-Pentoside-Hexuronide (GPH):Cation Symporter TCDB:2.A.28.1.1, encoded by HGNC:10905.
- taurochenodeoxycholate [extracellular space] <-> taurochenodeoxycholate [cytoplasm]. bile acid intracellular transport, no gene assigned. NOTES: unknown mechanism, however bile acids need to be secreted out of the cell NJ
- ATP(4-) [cytoplasm] + H2O [cytoplasm] + taurochenodeoxycholate [cytoplasm] -> ADP(3-) [cytoplasm] + H+ [cytoplasm] + phosphate [cytoplasm] + taurochenodeoxycholate [extracellular space]. ATP-binding Cassette (ABC) TCDB:3.A.1.201.2, encoded by HGNC:42.
- taurolithocholate [extracellular space] + 2 sodium(1+) [extracellular space] -> taurolithocholate [cytoplasm] + 2 sodium(1+) [cytoplasm]. Glycoside-Pentoside-Hexuronide (GPH):Cation Symporter TCDB:2.A.28.1.1, encoded by HGNC:10905.
- glycolithocholate [extracellular space] + 2 sodium(1+) [extracellular space] -> glycolithocholate [cytoplasm] + 2 sodium(1+) [cytoplasm]. Glycoside-Pentoside-Hexuronide (GPH):Cation Symporter TCDB:2.A.28.1.1, encoded by HGNC:10905.
- tauroursodeoxycholate [extracellular space] + 2 sodium(1+) [extracellular space] -> tauroursodeoxycholate [cytoplasm] + 2 sodium(1+) [cytoplasm]. Glycoside-Pentoside-Hexuronide (GPH):Cation Symporter TCDB:2.A.28.1.1, encoded by HGNC:10905.
- glycoursodeoxycholate [extracellular space] + 2 sodium(1+) [extracellular space] -> glycoursodeoxycholate [cytoplasm] + 2 sodium(1+) [cytoplasm]. Glycoside-Pentoside-Hexuronide (GPH):Cation Symporter TCDB:2.A.28.1.1, encoded by HGNC:10905.
- sulfochenodeoxycholate [extracellular space] + 2 sodium(1+) [extracellular space] -> sulfochenodeoxycholate [cytoplasm] + 2 sodium(1+) [cytoplasm]. Glycoside-Pentoside-Hexuronide (GPH):Cation Symporter TCDB:2.A.28.1.1, encoded by HGNC:10905.
- chloride [extracellular space] + L-glutamine [extracellular space] + 2 sodium(1+) [extracellular space] -> chloride [cytoplasm] + L-glutamine [cytoplasm] + 2 sodium(1+) [cytoplasm]. Transport of L-Glutamine into the intestinal cells by ATB0 transporter, encoded by HGNC:11047. PMID 18195088. NOTES: ATB0 is both sodium and chloride coupled, with reaction stoichiometry 2Na+:1cl:1amino acid. The transporter is localted in the intestine, has a broad substrate specificity (both neutral and cationic amino acids), but is not involved in the transport of aspartate, glutamate and proline (PMID:18195088).
- 2 chloride [extracellular space] + oxalate(2-) [cytoplasm] -> 2 chloride [cytoplasm] + oxalate(2-) [extracellular space]. chloride transport via oxalate countertransport (2:1), encoded by HGNC:14472.
- 3,3',5-triiodo-L-thyronine [extracellular space] <-> 3,3',5-triiodo-L-thyronine [cytoplasm]. T3 transport via facilitated diffusion, encoded by HGNC:10923.
- L-thyroxine [extracellular space] <-> L-thyroxine [cytoplasm]. T4 transport via facilitated diffusion, encoded by HGNC:10923.
- prostaglandin I2(1-) [extracellular space] <-> prostaglandin I2(1-) [cytoplasm]. Organic anion transporter 5 Utilized transport, encoded by HGNC:18057.
- prostaglandin H2(1-) [extracellular space] <-> prostaglandin H2(1-) [cytoplasm]. Organic anion transporter 5 Utilized transport, encoded by HGNC:18057.
- prostaglandin E2(1-) [extracellular space] <-> prostaglandin E2(1-) [cytoplasm]. prostaglandin uniport, encoded by HGNC:10966 or HGNC:10966 or HGNC:10963. NOTES: electrogenic, Na indepdendent & rev NJ
- ATP(4-) [cytoplasm] + H2O [cytoplasm] + prostaglandin E2(1-) [cytoplasm] -> ADP(3-) [cytoplasm] + H+ [cytoplasm] + phosphate [cytoplasm] + prostaglandin E2(1-) [extracellular space]. prostaglandine E2 transport (ATP-dependent), encoded by HGNC:55.
- ATP(4-) [cytoplasm] + H2O [cytoplasm] + prostaglandin E1(1-) [cytoplasm] -> ADP(3-) [cytoplasm] + H+ [cytoplasm] + phosphate [cytoplasm] + prostaglandin E1(1-) [extracellular space]. prostaglandine E1 transport (ATP-dependent), encoded by HGNC:55.
- prostaglandin E1(1-) [extracellular space] <-> prostaglandin E1(1-) [cytoplasm]. Organic anion transporter 5 Utilized transport, encoded by HGNC:18057.
- prostaglandin D2(1-) [extracellular space] <-> prostaglandin D2(1-) [cytoplasm]. Organic anion transporter 5 Utilized transport, encoded by HGNC:18057.
- leukotriene C4(2-) [extracellular space] <-> leukotriene C4(2-) [cytoplasm]. Organic anion transporter 5 Utilized transport, encoded by HGNC:18057.
- prostaglandin F2alpha(1-) [extracellular space] <-> prostaglandin F2alpha(1-) [cytoplasm]. prostaglandin uniport, encoded by HGNC:10966 or HGNC:10966 or HGNC:10963. NOTES: electrogenic, Na indepdendent & rev NJ
- leukotriene F4 [extracellular space] <-> leukotriene F4 [cytoplasm]. leukotriene F4 transport, encoded by HGNC:18057.
- chloride [extracellular space] + L-cysteine [extracellular space] + 2 sodium(1+) [extracellular space] -> chloride [cytoplasm] + L-cysteine [cytoplasm] + 2 sodium(1+) [cytoplasm]. transport of L-Cysteine into the intestinal cells by ATB0 transporter, encoded by HGNC:11047. PMID 18195088. NOTES: ATB0 is both sodium and chloride coupled, with reaction stoichiometry 2Na+:1cl:1amino acid. The transporter is localted in the intestine, has a broad substrate specificity (both neutral and cationic amino acids), but is not involved in the transport of aspartate, glutamate and proline (PMID:18195088).
- L-asparagine [extracellular space] + chloride [extracellular space] + 2 sodium(1+) [extracellular space] -> L-asparagine [cytoplasm] + chloride [cytoplasm] + 2 sodium(1+) [cytoplasm]. transport of L-Asparagine into the intestinal cells by ATB0 transporter, encoded by HGNC:11047. PMID 18195088. NOTES: ATB0 is both sodium and chloride coupled, with reaction stoichiometry 2Na+:1cl:1amino acid. The transporter is localted in the intestine, has a broad substrate specificity (both neutral and cationic amino acids), but is not involved in the transport of aspartate, glutamate and proline (PMID:18195088).
- L-alanine [extracellular space] + chloride [extracellular space] + 2 sodium(1+) [extracellular space] -> L-alanine [cytoplasm] + chloride [cytoplasm] + 2 sodium(1+) [cytoplasm]. transport of L-Alanine into the intestinal cells by ATB0 transporter, encoded by HGNC:11047. PMID 18195088. NOTES: ATB0 is both sodium and chloride coupled, with reaction stoichiometry 2Na+:1cl:1amino acid. The transporter is localted in the intestine, has a broad substrate specificity (both neutral and cationic amino acids), but is not involved in the transport of aspartate, glutamate and proline (PMID:18195088).
- trans-4-hydroxy-L-proline [cytoplasm] + L-alanine [extracellular space] + sodium(1+) [extracellular space] -> trans-4-hydroxy-L-proline [extracellular space] + L-alanine [cytoplasm] + sodium(1+) [cytoplasm]. exit of hydroxy-prloine across the basolateral surface of enterocytes, encoded by HGNC:10942. NOTES: ASCT1 helps in absorption of hydroxy-proline by aiding in its exit from the enterocytes into the blood stream. The ASCT1 transport system operates as an obligatory amino acid exchanger, Na+ depedant manner. Alaine is the preeferred susbstrate.
- trans-4-hydroxy-L-proline [extracellular space] + chloride [extracellular space] + 2 sodium(1+) [extracellular space] -> trans-4-hydroxy-L-proline [cytoplasm] + chloride [cytoplasm] + 2 sodium(1+) [cytoplasm]. transport of L-OH-Proline by the apical IMINO amino acid transporters in kidney and intestine, encoded by HGNC:29437 and HGNC:30927. PMID 16052352. NOTES: IMINO transporter is suggested to be a candidate for iminoglycinuria (PMID: 16052352). Associted with collectrin in kidney.
- trans-4-hydroxy-L-proline [extracellular space] <-> trans-4-hydroxy-L-proline [mitochondrion]. Transport of trans-4-hydroxy-L-proline, no gene assigned.
- beta-alanine [extracellular space] + chloride [extracellular space] + 2 sodium(1+) [extracellular space] -> beta-alanine [cytoplasm] + chloride [cytoplasm] + 2 sodium(1+) [cytoplasm]. transport of beta alanine into the intestinal cells by beta transport system, encoded by HGNC:11052. PMID 18195088. NOTES: beta transporter system requires chloride ions for optimal uptake of amino acids into the cells. Expressed on both apical and basolateral membranes of renal cells. Transports taurine and beta alanine. (PMID: 18195088)
- beta-alanine [cytoplasm] + ATP(4-) [cytoplasm] + H2O [cytoplasm] -> ADP(3-) [cytoplasm] + beta-alanine [extracellular space] + H+ [cytoplasm] + phosphate [cytoplasm]. B-alanine secretion via secretory vesicle (ATP driven), encoded by HGNC:11018. NOTES: SAB This reaction represents the ATP driven secretion of glu from the cell.  It leaves out the vesicle because a compartment is not available for that. ATP demand is not known for sure stoichiometrically, but 1:1 H coupling ratio is assumed, which could translate to 3 b-ala/ATP.
- beta-alanine [cytoplasm] <-> beta-alanine [extracellular space]. Amino acid transporter ATB0+ Facilitated diffusion, no gene assigned.
- beta-alanine [extracellular space] + H+ [extracellular space] -> beta-alanine [cytoplasm] + H+ [cytoplasm]. transport of beta alanine by PAT1 in renal and intestinal cells, encoded by HGNC:18761. PMID 18400692, 18195088. NOTES: PAT1 proton-amino acid co-transporter with 1:1 stoichiometry, does not discriminate between L and D isomers, located on the apical membrane of kidney and intestine (PMID: 18400692, PMID: 18195088).
- bis(beta-glucosyluronate)bilirubin [extracellular space] <-> bis(beta-glucosyluronate)bilirubin [cytoplasm]. Organic anion transporter 5 Utilized transport, encoded by HGNC:18057.
- 1-methylnicotinamide [cytoplasm] + ATP(4-) [cytoplasm] + H2O [cytoplasm] -> 1-methylnicotinamide [extracellular space] + ADP(3-) [cytoplasm] + H+ [cytoplasm] + phosphate [cytoplasm]. N1-Methylnicotinamide transport, no gene assigned. NOTES: IT based on information in Bender, 2003, 2nd Ed., Nutritional Biochemistry of the Vitamins, p. 206
- 24R,25-Dihyoxyvitamin D2 [cytoplasm] -> 24R,25-Dihyoxyvitamin D2 [extracellular space]. 24,25-Dihydroxyvitamin D2 transport from cytoplasm, no gene assigned.
- (24R)-24,25-dihydroxycalciol [cytoplasm] -> (24R)-24,25-dihydroxycalciol [extracellular space]. 24,25-Dihydroxyvitamin D3 transport from cytoplasm, no gene assigned.
- 2-hydroxy-4-nitrophenolate [extracellular space] <-> 2-hydroxy-4-nitrophenolate [cytoplasm]. xenobiotic transport, no gene assigned. NOTES: unknown mechanism, related cyp P450 metabolism reactions NJ. Steriods transported by free diffusion
- 25-Hydroxyvitamin D2 [extracellular space] -> 25-Hydroxyvitamin D2 [cytoplasm]. 25-hydroxyvitamin D2 transport in cytoplasm, no gene assigned. NOTES: is found in blood --> subsequently has to be transported but how? based on Vitamins, G.F.M. Ball,2004, Blackwell publishing, 1st ed (book) pg.193 IT. Biochemicql
- calcidiol [extracellular space] -> calcidiol [cytoplasm]. vitamin D transport by magalin and cubulin, encoded by HGNC:2548 and HGNC:4187 and HGNC:6694. NOTES: DBP has higher affinity for 25(OH)D than for D3 (G.F.M. Ball (2006) Vitamins their role in the human body, Blackwell publishing, chapter 8, page 195-196). 25(OH) D binds DBP and is then recruited by magalin and cubilin for further hydroxylation in kidney
- 2-methylcitrate(3-) [cytoplasm] <-> 2-methylcitrate(3-) [extracellular space]. 2-methylcitrate transport via diffusion, no gene assigned.
- 3,4-dihydroxyphenylethyleneglycol [cytoplasm] <-> 3,4-dihydroxyphenylethyleneglycol [extracellular space]. 3,4-Dihydroxyphenylethyleneglycol transport (diffusion), no gene assigned.
- (S)-3-aminoisobutyric acid [cytoplasm] -> (S)-3-aminoisobutyric acid [extracellular space]. 3-amino-isobutyrate transport, no gene assigned. NOTES: HOW?  IT
- 1-methyl-4-imidazoleacetic acid [cytoplasm] <-> 1-methyl-4-imidazoleacetic acid [extracellular space]. 3MLDA extracellular transport via diffusion, no gene assigned.
- 4-hydroxydebrisoquin [extracellular space] <-> 4-hydroxydebrisoquin [cytoplasm]. xenobiotic transport, no gene assigned. NOTES: unknown mechanism, related cyp P450 metabolism reactions NJ
- 4-methylpentanal [cytoplasm] <-> 4-methylpentanal [extracellular space]. 4-methylpentanal transport, no gene assigned.
- 4-hydroxytolbutamide [extracellular space] <-> 4-hydroxytolbutamide [cytoplasm]. xenobiotic transport, no gene assigned. NOTES: unknown mechanism, related cyp P450 metabolism reactions NJ
- 4-nitrophenyl hydrogen sulfate [extracellular space] <-> 4-nitrophenyl hydrogen sulfate [cytoplasm]. xenobiotic transport, no gene assigned. NOTES: unknown mechanism, related cyp P450 metabolism reactions NJ. Biochemical, Rat
- 4-nitrophenolate [extracellular space] <-> 4-nitrophenolate [cytoplasm]. xenobiotic transport, no gene assigned. NOTES: unknown mechanism, related cyp P450 metabolism reactions NJ. Physiological, Rat
- 4-pyridoxate [cytoplasm] + ATP(4-) [cytoplasm] + H2O [cytoplasm] -> 4-pyridoxate [extracellular space] + ADP(3-) [cytoplasm] + H+ [cytoplasm] + phosphate [cytoplasm]. 4-Pyridoxal secretion, no gene assigned. NOTES: IT Reaction correct??? (active transport)
- 5alpha-Dihydrotestosterone glucuronide [cytoplasm] + ATP(4-) [cytoplasm] + H2O [cytoplasm] -> 5alpha-Dihydrotestosterone glucuronide [extracellular space] + ADP(3-) [cytoplasm] + H+ [cytoplasm] + phosphate [cytoplasm]. glucuronidated compound transport, encoded by HGNC:51. NOTES: presumed MDR transporter NJ. Physiological
- 5alpha-Dihydrotestosterone sulfate [cytoplasm] <-> 5alpha-Dihydrotestosterone sulfate [extracellular space]. sulfonated testosterone transport, no gene assigned. NOTES: unknown mechanism - presumed excretion of sulfonated testosterone NJ
- 17beta-hydroxy-5alpha-androstan-3-one [extracellular space] <-> 17beta-hydroxy-5alpha-androstan-3-one [cytoplasm]. 5 alpha dihydrotesterone transport, no gene assigned. PMID 12770731. NOTES: specific mechanism not known, proton dependence for trans-mit transport has been suggested, however directionality and stoichiometry has not yet been elucidated. see PMID: 12770731 and others NJ
- (6S)-5-formyltetrahydrofolate(2-) [extracellular space] + H2O [cytoplasm] <-> (6S)-5-formyltetrahydrofolate(2-) [cytoplasm] + H2O [extracellular space]. 5-formyltetrahydrofolate transport via anion exchange, encoded by HGNC:10937.
- 5 hydroxy omeprazole [extracellular space] <-> 5 hydroxy omeprazole [cytoplasm]. xenobiotic transport, no gene assigned. NOTES: unknown mechanism, related cyp P450 metabolism reactions NJ
- 5-hydroxy-L-tryptophan [cytoplasm] + ATP(4-) [cytoplasm] + H2O [cytoplasm] -> 5-hydroxy-L-tryptophan [extracellular space] + ADP(3-) [cytoplasm] + H+ [cytoplasm] + phosphate [cytoplasm]. 5-hydroxy-L-tryptophan secretion via secretory vesicle (ATP driven), encoded by HGNC:10934 or HGNC:10935. NOTES: SAB This reaction represents the ATP driven secretion of 5htrp from the cell.  It leaves out the vesicle because that is not a compartment.  ATP:H ratio is assumed as 1:3 for vacuolar ATPase and substrate:h ratio is 1:2.  This gives a 3:2 ratio for substrate:ATP
- 6beta-hydroxytestosterone [cytoplasm] <-> 6beta-hydroxytestosterone [extracellular space]. hydroxylated testosterone transport, no gene assigned. NOTES: unknown mechanism, inactivated testosterone needs to be exported NJ
- L-arabinitol [cytoplasm] -> L-arabinitol [extracellular space]. L-arabinitol transport via passive diffusion, no gene assigned.
- acetaldehyde [extracellular space] <-> acetaldehyde [cytoplasm]. acetaldehyde reversible transport, no gene assigned.
- acetyl-CoA(4-) [cytoplasm] <-> acetyl-CoA(4-) [Golgi apparatus]. acetyl-coa transport, encoded by HGNC:95. PMID 12739170. NOTES: transport between cytosol and Golgi/ER presumed presumed facilitated transport, but unknown co-substrates, see PMID: 12739170, Hirabayashi et al NJ
- Acetone [extracellular space] + H+ [extracellular space] <-> Acetone [cytoplasm] + H+ [cytoplasm]. acetone transport via proton symport, encoded by HGNC:10922 or HGNC:10924 or HGNC:10928.
- alpha-GalNAc-(1->3)-[alpha-Fuc-(1->2)]-beta-Gal-(1->3)-alpha-GalNAc-(1->3)-[alpha-Fuc-(1->2)]-beta-Gal-(1->4)-beta-GlcNAc-(1->3)-beta-Gal-(1->4)-beta-Glc-(1->1')-Cer [extracellular space] <-> alpha-GalNAc-(1->3)-[alpha-Fuc-(1->2)]-beta-Gal-(1->3)-alpha-GalNAc-(1->3)-[alpha-Fuc-(1->2)]-beta-Gal-(1->4)-beta-GlcNAc-(1->3)-beta-Gal-(1->4)-beta-Glc-(1->1')-Cer [cytoplasm]. blood group intracellular transport, no gene assigned. NOTES: unknown mechanism, however these blood groups need to make it to the extracellular surface of cells NJ
- Type IIIAb [extracellular space] <-> Type IIIAb [cytoplasm]. blood group intracellular transport, no gene assigned. NOTES: unknown mechanism, however these blood groups need to make it to the extracellular surface of cells NJ
- sialyl (1,3) sialyl (2,6) galactosylgloboside [cytoplasm] <-> sialyl (1,3) sialyl (2,6) galactosylgloboside [extracellular space]. acn13acngalgbside hs transport, no gene assigned. PMID 8206147. NOTES: unknown mechanism for transport - intracellular transport occurs, most details are unknown - see for example Varki glycobiology text or numerous reviews (PMID: 8206147) - extracellular transport is also made available since metabolites can get to outer plasma membrane NJ
- sialyl (2,3) sialyl (2,6) galactosylgloboside [cytoplasm] <-> sialyl (2,3) sialyl (2,6) galactosylgloboside [extracellular space]. acn23acngalgbside transport, no gene assigned. PMID 8206147. NOTES: unknown mechanism for transport - intracellular transport occurs, most details are unknown - see for example Varki glycobiology text or numerous reviews (PMID: 8206147) - extracellular transport is also made available since metabolites can get to outer plasma membrane NJ
- 3,8-LD1 [extracellular space] <-> 3,8-LD1 [cytoplasm]. blood group intracellular transport, no gene assigned. NOTES: unknown mechanism, however these blood groups need to make it to the extracellular surface of cells NJ
- disialyl galactosylgloboside [cytoplasm] <-> disialyl galactosylgloboside [extracellular space]. acnacngalgbside hs transport, no gene assigned. PMID 8206147. NOTES: unknown mechanism for transport - intracellular transport occurs, most details are unknown - see for example Varki glycobiology text or numerous reviews (PMID: 8206147) - extracellular transport is also made available since metabolites can get to outer plasma membrane NJ
- VI3NeuAc-nLc6Cer [extracellular space] <-> VI3NeuAc-nLc6Cer [cytoplasm]. blood group intracellular transport, no gene assigned. NOTES: unknown mechanism, however these blood groups need to make it to the extracellular surface of cells NJ
- adenine [extracellular space] <-> adenine [cytoplasm]. adenine reversible transport, cytosol, encoded by HGNC:11004.
- ADP-D-ribose(2-) [extracellular space] -> ADP-D-ribose(2-) [cytoplasm]. ADPribose transport, encoded by HGNC:1667.
- adrenaline [cytoplasm] + ATP(4-) [cytoplasm] + H2O [cytoplasm] -> ADP(3-) [cytoplasm] + adrenaline [extracellular space] + H+ [cytoplasm] + phosphate [cytoplasm]. Adrenaline secretion via secretory vesicle (ATP driven), encoded by HGNC:10934 or HGNC:10935. NOTES: SAB This reaction represents the ATP driven secretion of adrnl from the cell.  It leaves out the vesicle because that is not a compartment.  ATP:H ratio is assumed as 1:3 for vacuolar ATPase and substrate:h ratio is 1:2.  This gives a 3:2 ratio for substrate:ATP
- aflatoxin B1 [extracellular space] <-> aflatoxin B1 [cytoplasm]. xenobiotic transport, no gene assigned. NOTES: unknown mechanism, related cyp P450 metabolism reactions NJ
- 3alpha-hydroxy-5beta-androstan-17-one 3-glucosiduronic acid [cytoplasm] + ATP(4-) [cytoplasm] + H2O [cytoplasm] -> ADP(3-) [cytoplasm] + 3alpha-hydroxy-5beta-androstan-17-one 3-glucosiduronic acid [extracellular space] + H+ [cytoplasm] + phosphate [cytoplasm]. glucuronidated compound transport, encoded by HGNC:51. NOTES: for MDR transport NJ
- 1-alkyl-sn-glycero-3-phosphocholine [extracellular space] <-> 1-alkyl-sn-glycero-3-phosphocholine [cytoplasm]. 1-alkyl 2-acylglycerol 3-phosphocholine transport (EC 4.1.1.21), no gene assigned.
- aldosterone [cytoplasm] <-> aldosterone [extracellular space]. aldosterone transport, no gene assigned. NOTES: specific mechanism not known NJ
- androsterone 3-glucosiduronic acid [cytoplasm] + ATP(4-) [cytoplasm] + H2O [cytoplasm] -> ADP(3-) [cytoplasm] + androsterone 3-glucosiduronic acid [extracellular space] + H+ [cytoplasm] + phosphate [cytoplasm]. glucuronidated compound transport, encoded by HGNC:51. NOTES: for MDR transport mechanism NJ
- androsterone [extracellular space] <-> androsterone [cytoplasm]. androsterone transport, no gene assigned. PMID 12770731. NOTES: specific mechanism not known, proton dependence for trans-mit transport has been suggested, however directionality and stoichiometry has not yet been elucidated. see PMID: 12770731 and others NJ
- antipyrine [extracellular space] <-> antipyrine [cytoplasm]. xenobiotic transport, no gene assigned. NOTES: unknown mechanism, related cyp P450 metabolism reactions NJ
- alpha-pinene oxide [extracellular space] <-> alpha-pinene oxide [cytoplasm]. xenobiotic transport, no gene assigned. NOTES: unknown mechanism, xenobiotic transport (original and metabolized) NJ
- (+)-alpha-pinene [extracellular space] <-> (+)-alpha-pinene [cytoplasm]. xenobiotic transport, no gene assigned. NOTES: unknown mechanism, xenobiotic transport (original and metabolized) NJ
- (20S)-20-hydroxypregn-4-en-3-one [extracellular space] <-> (20S)-20-hydroxypregn-4-en-3-one [cytoplasm]. hydroxyprogesterone transport, no gene assigned. NOTES: unknown mechanism NJ
- aquacob(III)alamin [extracellular space] -> aquacob(III)alamin [cytoplasm]. Aquacob(III)alamin uptake, no gene assigned. NOTES: IT Cobalamin is normally bound to a transcobalami (I-III). Uptake is normally via endocytoces (via lysosome). It is thought that the accobal is release from lysosome in unbounded form but references  are contradictory.
- L-arabinose [extracellular space] <-> L-arabinose [cytoplasm]. L-arabinoase extracellular transport, no gene assigned.
- alpha-tocotrienol [extracellular space] -> alpha-tocotrienol [cytoplasm]. alpha-tocotrienol (Vit. E) transport, no gene assigned.
- beta-tocopherol [extracellular space] -> beta-tocopherol [cytoplasm]. beta-Tocopherol (Vit. E) transport, no gene assigned.
- benzoate [extracellular space] <-> benzoate [cytoplasm]. benzoate transport (diffusion), no gene assigned.
- ATP(4-) [cytoplasm] + 3',5'-cyclic AMP(1-) [cytoplasm] + H2O [cytoplasm] -> ADP(3-) [cytoplasm] + 3',5'-cyclic AMP(1-) [extracellular space] + H+ [cytoplasm] + phosphate [cytoplasm]. cAMP transport (ATP-dependent), encoded by HGNC:14639 or HGNC:55 or HGNC:56. NOTES: CAMPt rxn in Recon 1 should be modified for its GPR. It is shown that ABCC11 or MRP8 is not only able to catalyze the ATP-energized transport of cyclic nucleotides but also that it is able to mediate the transport of a range of lipophilic anions, includ
- beta-carotene [extracellular space] <-> beta-carotene [cytoplasm]. beta-carotene transport via diffusion, no gene assigned.
- (-)-trans-carveol [extracellular space] <-> (-)-trans-carveol [cytoplasm]. xenobiotic transport, no gene assigned. NOTES: unknown mechanism, xenobiotic transport (original and metabolized) NJ
- L-cysteinylglycine [extracellular space] + 2 H+ [extracellular space] -> L-cysteinylglycine [cytoplasm] + 2 H+ [cytoplasm]. Cys-Gly transport in via proton symport, encoded by HGNC:10921.
- 3',5'-cyclic GMP(1-) [cytoplasm] + ATP(4-) [cytoplasm] + H2O [cytoplasm] -> 3',5'-cyclic GMP(1-) [extracellular space] + ADP(3-) [cytoplasm] + H+ [cytoplasm] + phosphate [cytoplasm]. cGMP transport (ATP-dependent), encoded by HGNC:14639 or HGNC:55 or HGNC:56. NOTES: CGMPt rxn in Recon 1 should be modified for its GPR. It is shown that ABCC11 or MRP8 is not only able to catalyze the ATP-energized transport of cyclic nucleotides but also that it is able to mediate the transport of a range of lipophilic anions, includ

Subsystem: Transport, extracellular